Phenylalanine, tyrosine and tryptophan biosynthesis in Desulfobacterium autotrophicum (strain ATCC 43914 / DSM 3382 / HRM2)
Subsystem of Path2Models BMID000000140781, a genome-scale metabolic model of Desulfobacterium autotrophicum (strain ATCC 43914 / DSM 3382 / HRM2). It holds 29 reactions and 55 genes.
The model assigns no subsystems; reactions are grouped by the KEGG pathway of their KEGG reaction, so a group may be only a fragment of its pathway. Arrows are two-way because the pipeline did not curate directions.

reaction | equation | compartment | EC | gene rule | PMID
L-serine hydro-lyase [adding 1-C-(indol-3-yl)glycerol 3-phosphate; L-tryptophan and glyceraldehyde-3-phosphate-forming] | H2O + D-glyceraldehyde 3-phosphate + L-tryptophan zwitterion <=> L-serine + (1S,2R)-1-C-(indol-3-yl)glycerol 3-phosphate(2-) | intracellular | 4.2.1.20 | HRM2_33430 or HRM2_33440 or MetaCyc_GHLR_3341_MONOMER or MetaCyc_GHLR_3342_MONOMER | -
(1S,2R)-1-C-(indol-3-yl)glycerol 3-phosphate D-glyceraldehyde-3-phosphate-lyase | indole + D-glyceraldehyde 3-phosphate <=> (1S,2R)-1-C-(indol-3-yl)glycerol 3-phosphate(2-) | intracellular | 4.1.2.8, 4.2.1.20 | HRM2_33430 or MetaCyc_GHLR_3341_MONOMER or MetaCyc_GHLR_3342_MONOMER | -
1-(2-Carboxyphenylamino)-1-deoxy-D-ribulose-5-phosphate carboxy-lyase(cyclizing) | H(+) + 1-(2-carboxylatophenylamino)-1-deoxy-D-ribulose 5-phosphate(3-) <=> CO(2) + H2O + (1S,2R)-1-C-(indol-3-yl)glycerol 3-phosphate(2-) | intracellular | 4.1.1.48 | HRM2_17680 or MetaCyc_GHLR_1767_MONOMER | -
prephenate hydro-lyase (decarboxylating; phenylpyruvate-forming) | H(+) + prephenate <=> CO(2) + H2O + keto-phenylpyruvate | intracellular | 1.3.1.12, 4.2.1.51, 4.2.1.91 | HRM2_22480 | -
L-arogenate hydro-lyase (decarboxylating; L-phenylalanine-forming) | H(+) + L-arogenate(1-) <=> CO(2) + H2O + L-phenylalanine | intracellular | 4.2.1.51, 4.2.1.91 | HRM2_22480 | -
Prephenate:NAD+ oxidoreductase(decarboxylating) | prephenate + NAD(+) <=> NADH(2-) + CO(2) + 3-(4-hydroxyphenyl)pyruvate | intracellular | 1.3.1.12, 1.3.1.43, 1.3.1.52 | HRM2_07590 or MetaCyc_GHLR_759_MONOMER | -
L-tyrosine:2-oxoglutarate aminotransferase | 2-oxoglutarate + L-tyrosine zwitterion <=> 3-(4-hydroxyphenyl)pyruvate + L-glutamate | intracellular | 2.6.1.1, 2.6.1.5, 2.6.1.57, 2.6.1.9 | HRM2_31380 or HRM2_24750 or HRM2_37910 | -
Prephenate:NADP+ oxidoreductase(decarboxylating) | CO(2) + 3-(4-hydroxyphenyl)pyruvate + NADPH <=> NADP(+) + prephenate | intracellular | 1.3.1.13, 1.3.1.43 | HRM2_07590 | -
Shikimate:NADP+ 3-oxidoreductase | H(+) + NADPH + 3-Dehydroshikimate <=> NADP(+) + shikimate | intracellular | 1.1.1.25, 1.1.1.282 | HRM2_22490 or HRM2_30830 or MetaCyc_GHLR_2248_MONOMER or MetaCyc_GHLR_3081_MONOMER | -
ATP:shikimate 3-phosphotransferase | H(+) + 3-phosphoshikimate + ADP <=> ATP + shikimate | intracellular | 2.7.1.71 | HRM2_04810 or HRM2_22510 or MetaCyc_GHLR_481_MONOMER or MetaCyc_GHLR_2250_MONOMER | -
Shikimate:pyrroloquinoline-quinone 3-oxidoreductase | 3-Dehydroshikimate + pyrroloquinoline quinol(3-) <=> pyrroloquinoline quinone + shikimate | intracellular | 1.1.5.8, 1.1.99.25 | HRM2_22490 or HRM2_30830 | -
shikimate:NAD+ 3-oxidoreductase | H(+) + NADH(2-) + 3-Dehydroshikimate <=> shikimate + NAD(+) | intracellular | 1.1.1.-, 1.1.1.25, 1.1.1.282 | HRM2_22490 or HRM2_30830 | -
L-phenylalanine:NAD+ oxidoreductase (deaminating) | H2O + NAD(+) + L-phenylalanine <=> H(+) + NADH(2-) + NH4(+) + keto-phenylpyruvate | intracellular | 1.4.1.20, 1.4.1.9 | HRM2_24750 or HRM2_31380 or HRM2_37910 | -
chorismate pyruvate-lyase (amino-accepting; anthranilate-forming) | H(+) + anthranilate + H2O + pyruvate <=> NH4(+) + chorismate(2-) | intracellular | 4.1.3.27 | HRM2_08100 or HRM2_17700 or HRM2_17710 | -
5-O-(1-Carboxyvinyl)-3-phosphoshikimate phosphate-lyase (chorismate-forming) | chorismate(2-) + phosphate <=> 5-O-(1-carboxylatovinyl)-3-phosphonatoshikimate | intracellular | 4.2.3.5 | HRM2_22520 or HRM2_43510 or MetaCyc_GHLR_162_MONOMER or MetaCyc_GHLR_2251_MONOMER or MetaCyc_GHLR_4348_MONOMER | -
Phosphoenolpyruvate:3-phosphoshikimate 5-O-(1-carboxyvinyl)-transferase | 3-phosphoshikimate + phosphoenolpyruvate <=> 5-O-(1-carboxylatovinyl)-3-phosphonatoshikimate + phosphate | intracellular | 2.5.1.19 | HRM2_22500 or MetaCyc_GHLR_2249_MONOMER | -
Chorismate pyruvate-lyase (amino-accepting) | H(+) + anthranilate + pyruvate + L-glutamate <=> chorismate(2-) + L-glutamine zwitterion | intracellular | 4.1.3.27 | HRM2_08100 or HRM2_17700 or HRM2_17710 or MetaCyc_GHLR_810_MONOMER or MetaCyc_GHLR_1767_MONOMER or MetaCyc_GHLR_1770_MONOMER or MetaCyc_GHLR_2157_MONOMER | -
Chorismate pyruvatemutase | chorismate(2-) <=> prephenate | intracellular | 5.4.99.5 | HRM2_07590 or HRM2_22480 or MetaCyc_GHLR_2247_MONOMER | -
L-Phenylalanine:oxygen oxidoreductase (deaminating) | H2O + dioxygen + L-phenylalanine <=> NH4(+) + keto-phenylpyruvate + hydrogen peroxide | intracellular | 1.4.3.2 | HRM2_24750 or HRM2_31380 or HRM2_37910 | -
L-Tyrosine:oxygen oxidoreductase (deaminating) | H(+) + H2O + dioxygen + L-tyrosine zwitterion <=> H(+) + NH4(+) + 3-(4-hydroxyphenyl)pyruvate + hydrogen peroxide | intracellular | 1.4.3.2 | HRM2_24750 or HRM2_31380 or HRM2_37910 | -
L-tyrosine:pyruvate aminotransferase | pyruvate + L-tyrosine zwitterion <=> 3-(4-hydroxyphenyl)pyruvate + L-alanine zwitterion | intracellular | 2.6.1.58 | HRM2_24750 or HRM2_31380 or HRM2_37910 | -
L-phenylalanine:pyruvate aminotransferase | pyruvate + L-phenylalanine <=> keto-phenylpyruvate + L-alanine zwitterion | intracellular | 2.6.1.58 | HRM2_24750 or HRM2_31380 or HRM2_37910 | -
L-Phenylalanine:2-oxoglutarate aminotransferase | 2-oxoglutarate + L-phenylalanine <=> keto-phenylpyruvate + L-glutamate | intracellular | 2.6.1.1, 2.6.1.24, 2.6.1.42, 2.6.1.5, 2.6.1.57, 2.6.1.58, 2.6.1.60, 2.6.1.7, 2.6.1.9 | HRM2_24750 or HRM2_37910 or HRM2_31380 or MetaCyc_GHLR_3136_MONOMER or MetaCyc_GHLR_268_MONOMER or MetaCyc_GHLR_813_MONOMER or MetaCyc_GHLR_1080_MONOMER or MetaCyc_GHLR_1392_MONOMER or MetaCyc_GHLR_3887_MONOMER or MetaCyc_GHLR_4284_MONOMER | -
L-serine hydro-lyase (adding indole; L-tryptophan-forming) | H2O + L-tryptophan zwitterion <=> indole + L-serine | intracellular | 4.2.1.122, 4.2.1.20 | HRM2_33440 or HRM2_33430 or MetaCyc_GHLR_3341_MONOMER or MetaCyc_GHLR_3342_MONOMER | -
Phosphoenolpyruvate:D-erythrose-4-phosphate C-(1-carboxyvinyl)transferase (phosphate hydrolysing, 2-carboxy-2-oxoethyl-forming) | H2O + D-erythrose 4-phosphate(2-) + phosphoenolpyruvate <=> 7-phospho-2-dehydro-3-deoxy-D-arabino-heptonate + phosphate | intracellular | 2.5.1.54, 4.1.2.15 | HRM2_06070 or HRM2_09580 or MetaCyc_GHLR_607_MONOMER or MetaCyc_GHLR_958_MONOMER | -
2-Dehydro-3-deoxy-D-arabino-heptonate 7-phosphate phosphate-lyase (cyclyzing) | (-)-3-dehydroquinate + phosphate <=> 7-phospho-2-dehydro-3-deoxy-D-arabino-heptonate | intracellular | 4.2.3.4, 4.6.1.3 | HRM2_06080 or HRM2_14560 or MetaCyc_GHLR_608_MONOMER or MetaCyc_GHLR_1456_MONOMER | -
N-(5-Phospho-D-ribosyl)anthranilate:pyrophosphate phosphoribosyl-transferase | anthranilate + 5-phosphoribosyl diphosphate <=> diphosphate(3-) + N-(5-phosphonato-beta-D-ribosyl)anthranilate | intracellular | 2.4.2.18 | HRM2_16000 or HRM2_17690 or MetaCyc_GHLR_1600_MONOMER or MetaCyc_GHLR_1768_MONOMER | -
N-(5-Phospho-beta-D-ribosyl)anthranilate ketol-isomerase | N-(5-phosphonato-beta-D-ribosyl)anthranilate <=> 1-(2-carboxylatophenylamino)-1-deoxy-D-ribulose 5-phosphate(3-) | intracellular | 5.3.1.24 | HRM2_17680 or MetaCyc_GHLR_1767_MONOMER | -
3-Dehydroquinate hydro-lyase | H2O + 3-Dehydroshikimate <=> (-)-3-dehydroquinate | intracellular | 4.2.1.10 | HRM2_27030 or MetaCyc_GHLR_2702_MONOMER | -